407148.6 (emmamglass/PATHGENN): Taurine and hypotaurine metabolism
Organism: Campylobacter jejuni subsp. jejuni 81116
3 reactions and 3 genes.
The model file names no subsystems; reactions are grouped by the subsystem or pathway that their identifiers have in BiGG, VMH, KEGG or MetaCyc, so a group may be only a fragment of its pathway.
The model names genes by KEGG entries, such as cju:C8J_0656. These are probably homologs, not this organism's own genes.

1. Acetyl-Coa:Phosphate Acetyltransferase, EC 2.3.1.8
   Phosphate + Acetyl-CoA <=> CoA + Acetylphosphate  (cytosol)
   Genes: cju:C8J_0656

2. Acetate Kinase (Ec:2.7.2.1), EC 2.7.2.15
   ATP + Acetate <=> ADP + Acetylphosphate  (cytosol)
   Genes: cju:C8J_0657

3. (5-L-Glutamyl)-Peptide:Taurine 5-Glutamyltransferase, EC 2.3.2.2
   Taurine + (5-L-Glutamyl)-peptide <=> 5-Glutamyl-taurine + Peptide  (cytosol)
   Genes: cju:C8J_0033

Genes: cju:C8J_0656, cju:C8J_0033, cju:C8J_0657